Mtu_iNJ661 (opencobra/cobratoolbox): Membrane Metabolism
Organism: Mycobacterium tuberculosis H37Rv
103 reactions and 47 genes.

reaction | equation | compartment | EC | gene rule | PMID
ALAALAD: D alanine D alanine dipeptidase | D Alanyl D alanine + H2O -> 2 D_Alanine | cytosol | 3.4.13.22 | dacB1 [Rv3330] | -
ARI: arabinose ribose isomerase | 5 phosphoarabinose pyrophosphate <-> 5 Phospho alpha D ribose 1 diphosphate | cytosol | - | - | -
CDAPPA160: CDP Diacylglycerol pyrophostatase n C160 | CDP 1 2 dihexadecanoylglycerol + H2O -> CMP + 2 H + 1 2 dihexadecanoyl sn glycerol 3 phosphate | cytosol | 3.6.1.26 | cdh [Rv2289] | -
CDPPT160: CDP diacylglycerol inositon 3 phosphatidyltransferase | CDP 1 2 dihexadecanoylglycerol + myo_Inositol -> CMP + H + phosphatidyl 1D myo inositol | cytosol | - | pgsA1 [Rv2612c] | -
CHRPL: Chorismate pyruvate lyase | chorismate -> 4_Hydroxybenzoate + Pyruvate | cytosol | 4.1.3.40 | Rv2949c | -
AACPS11: acyl acyl carrier protein synthetase | 4_Hydroxybenzoate + acyl carrier protein + ATP -> 4 hydroxybenzoyl ACP + AMP + Diphosphate | cytosol | - | - | -
FASPHDCA: fatty acyl ACP synthase phdca | 4 hydroxybenzoyl ACP + 24 H + 8 Malonyl acyl carrier protein + 16 Nicotinamide adenine dinucleotide phosphate reduced -> 8 acyl carrier protein + 8 CO2 + 8 H2O + 16 NADP+ + phenol palmitic acid ACP | cytosol | - | - | -
ARACHTA: transacylase | acyl carrier protein + arachidyl coenzyme A <-> eicosanoyl_ACP + Coenzyme_A | cytosol | - | - | -
PREPTHS: phthiocerol precursor synthesis | eicosanoyl_ACP + 14 H + 2 Malonyl_CoA + 2 S Methylmalonyl CoA + 10 Nicotinamide adenine dinucleotide phosphate reduced -> 2 CO2 + 4 Coenzyme_A + 5 H2O + 10 NADP+ + phthiocerol precursor bound ACP | cytosol | - | ppsA [Rv2931] and ppsB [Rv2932] and ppsC [Rv2933] and ppsD [Rv2934] and ppsE [Rv2935] | -
FACOAL200: fatty acid CoA ligase | Arachidic_acid + ATP + Coenzyme_A <-> AMP + arachidyl coenzyme A + Diphosphate | cytosol | - | fadD23 [Rv3826] or fadD24 [Rv1529] | -
FACOALPHDCA: fatty acid CoA ligase | ATP + Coenzyme_A + phenol palmitic acid <-> AMP + phenol palmitic coenzyme A + Diphosphate | cytosol | - | - | -
FACOALPREPH: fatty acid CoA ligase phthiocerol precursor | ATP + Coenzyme_A + phthiocerol_precursor <-> AMP + Diphosphate + phthiocerol precursor bound coenzyme A | cytosol | - | fadD26 [Rv2930] | -
PREPTTA: phthiocerol precursor ACP transacylase | acyl carrier protein + phthiocerol precursor bound coenzyme A <-> Coenzyme_A + phthiocerol precursor bound ACP | cytosol | - | - | -
PREPHACPH: fatty acyl ACP hydrolase | H2O + phthiocerol precursor bound ACP -> acyl carrier protein + H + phthiocerol_precursor | cytosol | - | tesA [Rv2928] | -
PHTHDLS: phthiodolone synthesis | H + phthiocerol_precursor -> CO2 + phthiodolone | cytosol | - | - | -
PHTHS: phthiocerol synthesis | S Adenosyl L methionine + Nicotinamide adenine dinucleotide phosphate reduced + phthiodolone -> S Adenosyl L homocysteine + NADP+ + phthiocerol_A | cytosol | - | - | -
PDIMAS: PDIM A synthesis Mycobacterium Tuberculosis | 2 H + phthiocerol_A + 2 tetra methyl octacosanoate -> 2 H2O + phthiocerol dimycocerosate A Mtb | cytosol | - | fadD28 [Rv2941] | -
PREPTHS2: phenolic phthiocerol precursor synthesis | 14 H + 2 Malonyl_CoA + 2 S Methylmalonyl CoA + 10 Nicotinamide adenine dinucleotide phosphate reduced + phenol palmitic acid ACP -> 2 CO2 + 4 Coenzyme_A + 5 H2O + 10 NADP+ + phenolic phthiocerol precursor bound ACP | cytosol | - | ppsA [Rv2931] and ppsB [Rv2932] and ppsC [Rv2933] and ppsD [Rv2934] and ppsE [Rv2935] | -
PREPPACPH: fatty acyl ACP hydrolase | H2O + phenolic phthiocerol precursor bound ACP -> acyl carrier protein + H + phenolic phthiocerol precursor | cytosol | - | tesA [Rv2928] | -
PHTHDLS2: phenolphthiodolone synthesis | H + phenolic phthiocerol precursor -> CO2 + phenolic_phthiodiolone | cytosol | - | - | -
PHTHS2: phenolphthiocerol synthesis | S Adenosyl L methionine + Nicotinamide adenine dinucleotide phosphate reduced + phenolic_phthiodiolone -> S Adenosyl L homocysteine + NADP+ + phenolphtiocerol | cytosol | - | - | -
PPDIMAS: PPDIM synthesis Mycobacterium Tuberculosis | 2 H + phenolphtiocerol + 2 tetra methyl octacosanoate -> 2 H2O + phenol phthiocerol dimycocerosate Mtb | cytosol | - | fadD28 [Rv2941] | -
RPPDIMAS: rhamnose phenol phthiocerol dimycocerosate synthesis | dTDP L rhamnose + phenol phthiocerol dimycocerosate Mtb -> dTDP + H + rhamnose phenol phthiocerol dimycocerosate Mtb | cytosol | - | Rv2962c | -
RRPPDIMAS: rhamnose rhamnose phenol phthiocerol dimycocerosate synthesis | dTDP L rhamnose + rhamnose phenol phthiocerol dimycocerosate Mtb -> dTDP + H + rhamnose rhamnose phenol phthiocerol dimycocerosate Mtb | cytosol | - | Rv2958c | -
FRRPPDIMAS: fucose rhamnose rhamnose phenol phthiocerol dimycocerosate synthesis | GDP L fucose + rhamnose rhamnose phenol phthiocerol dimycocerosate Mtb -> fucose rhamnose rhamnose phenol phthiocerol dimycocerosate Mtb + GDP + H | cytosol | - | Rv2957 | -
PGLS: methoxy fucose rhamnose rhamnose phenol phthiocerol dimycocerosate synthesis | 4 S Adenosyl L methionine + fucose rhamnose rhamnose phenol phthiocerol dimycocerosate Mtb -> 4 S Adenosyl L homocysteine + 4 H + phenolic glycolipid Mtb | cytosol | - | - | -
FASm1601: fatty acid synthase methyl octadecanoic acid | 3 H + Hexadecanoate n C160 + S Methylmalonyl CoA + 2 Nicotinamide adenine dinucleotide phosphate reduced -> CO2 + Coenzyme_A + H2O + methyl_octadecanoate + 2 NADP+ | cytosol | - | pks17 [Rv1663] and pks8 [Rv1662] | -
FASm1801: fatty acid synthase dimethyl arachic acid | 3 H + methyl_octadecanoate + S Methylmalonyl CoA + 2 Nicotinamide adenine dinucleotide phosphate reduced -> CO2 + Coenzyme_A + di methyl arachic acid + H2O + 2 NADP+ | cytosol | - | pks17 [Rv1663] and pks8 [Rv1662] | -
FASm2001: fatty acid synthase tri methyl behenic acid | di methyl arachic acid + 3 H + S Methylmalonyl CoA + 2 Nicotinamide adenine dinucleotide phosphate reduced -> CO2 + Coenzyme_A + H2O + 2 NADP+ + tri methyl behenic acid | cytosol | - | pks17 [Rv1663] and pks8 [Rv1662] | -
FASm2201: fatty acid synthase tri methyl lignoceric acid | 3 H + S Methylmalonyl CoA + 2 Nicotinamide adenine dinucleotide phosphate reduced + tri methyl behenic acid -> CO2 + Coenzyme_A + H2O + 2 NADP+ + tri methyl lignoceric acid | cytosol | - | mas [Rv2940c] | -
FASm2401: fatty acid synthase penta methyl hexacosanoic acid | 3 H + S Methylmalonyl CoA + 2 Nicotinamide adenine dinucleotide phosphate reduced + tri methyl lignoceric acid -> CO2 + Coenzyme_A + H2O + 2 NADP+ + penta methyl hexacosanoate | cytosol | - | mas [Rv2940c] | -
FASm2601: fatty acid synthase hexa methyl octacosanoic acid | 3 H + S Methylmalonyl CoA + 2 Nicotinamide adenine dinucleotide phosphate reduced + penta methyl hexacosanoate -> CO2 + Coenzyme_A + H2O + hexa methyl octacosanoate + 2 NADP+ | cytosol | - | mas [Rv2940c] | -
FASm2801: fatty acid synthase hepta methyl triacontanoic acid | 3 H + hexa methyl octacosanoate + S Methylmalonyl CoA + 2 Nicotinamide adenine dinucleotide phosphate reduced -> CO2 + Coenzyme_A + H2O + hepta methyl triacontanoic acid C300 plus 7 methyl branches + 2 NADP+ | cytosol | - | mas [Rv2940c] | -
FASm3001: fatty acid synthase octa methyl dotriacontanoic acid | 3 H + hepta methyl triacontanoic acid C300 plus 7 methyl branches + S Methylmalonyl CoA + 2 Nicotinamide adenine dinucleotide phosphate reduced -> CO2 + Coenzyme_A + H2O + 2 NADP+ + octa methyl dotriacontanoic acid C320 with 7 methyl branches | cytosol | - | mas [Rv2940c] | -
TATS: tetra acyl trehalose synthesis | 4 H + Hexadecanoate n C160 + hepta methyl triacontanoic acid C300 plus 7 methyl branches + 2 octa methyl tetracontatricosanoic acid C340 8 methyl branched carbons + Trehalose -> 4 H2O + tetra acyl trehalose | cytosol | - | - | -
TATSO: tetra acyl trehalose sulfate sulfolipid 1 synthesis | 4 H + Hexadecanoate n C160 + hepta methyl triacontanoic acid C300 plus 7 methyl branches + 2 octa methyl tetracontatricosanoic acid C340 8 methyl branched carbons + trehalose 2 sulfate -> 4 H2O + sulfonated tetra acyl trehalose | cytosol | - | - | -
FASm180: fatty acid synthase tuberculostearic acid | 15 H + 4 Malonyl_CoA + S Methylmalonyl CoA + 10 Nicotinamide adenine dinucleotide phosphate reduced + octanoate n C80 -> 5 CO2 + 5 Coenzyme_A + 5 H2O + 10 methylstearic acid + 10 NADP+ | cytosol | - | pks17 [Rv1663] and pks8 [Rv1662] | -
FASm2002: fatty acid synthase methyl arachidic acid | 3 H + S Methylmalonyl CoA + 2 Nicotinamide adenine dinucleotide phosphate reduced + octadecanoate n C180 -> CO2 + Coenzyme_A + H2O + methyl arachidic acid + 2 NADP+ | cytosol | - | pks17 [Rv1663] and pks8 [Rv1662] | -
FASm2202: fatty acid synthase di methyl behenic acid | 3 H + methyl arachidic acid + S Methylmalonyl CoA + 2 Nicotinamide adenine dinucleotide phosphate reduced -> CO2 + Coenzyme_A + di methyl behenic acid + H2O + 2 NADP+ | cytosol | - | mas [Rv2940c] | -
FASm2402: fatty acid synthase tri methyl lignoceric acid | di methyl behenic acid + 3 H + S Methylmalonyl CoA + 2 Nicotinamide adenine dinucleotide phosphate reduced -> CO2 + Coenzyme_A + H2O + 2 NADP+ + tri methyl lignoceric acid | cytosol | - | mas [Rv2940c] | -
FASm2602: fatty acid synthase tetra methyl hexacosanoic acid | 3 H + S Methylmalonyl CoA + 2 Nicotinamide adenine dinucleotide phosphate reduced + tri methyl lignoceric acid -> CO2 + Coenzyme_A + H2O + 2 NADP+ + tetra methyl hexacosanoate | cytosol | - | mas [Rv2940c] | -
FASm2802: fatty acid synthase penta methyl octacosanoic acid | 3 H + S Methylmalonyl CoA + 2 Nicotinamide adenine dinucleotide phosphate reduced + tetra methyl hexacosanoate -> CO2 + Coenzyme_A + H2O + 2 NADP+ + penta methyl octacosanoate | cytosol | - | mas [Rv2940c] | -
FASm300: fatty acid synthase hexa methyl triacontanoic acid | 3 H + S Methylmalonyl CoA + 2 Nicotinamide adenine dinucleotide phosphate reduced + penta methyl octacosanoate -> CO2 + Coenzyme_A + H2O + hexa methyl triacontanoic acid C300 plus 6 methyl branches + 2 NADP+ | cytosol | - | mas [Rv2940c] | -
FASm320: fatty acid synthase hepta methyl dotriacontanoic acid | 3 H + hexa methyl triacontanoic acid C300 plus 6 methyl branches + S Methylmalonyl CoA + 2 Nicotinamide adenine dinucleotide phosphate reduced -> CO2 + Coenzyme_A + H2O + hepta methyl dotriacontanoic acid 7 methyl branches + 2 NADP+ | cytosol | - | mas [Rv2940c] | -
FASm340: fatty acid synthase octa methyl tetracontatricosanoic acid | 3 H + hepta methyl dotriacontanoic acid 7 methyl branches + S Methylmalonyl CoA + 2 Nicotinamide adenine dinucleotide phosphate reduced -> CO2 + Coenzyme_A + H2O + 2 NADP+ + octa methyl tetracontatricosanoic acid C340 8 methyl branched carbons | cytosol | - | mas [Rv2940c] | -
FAH4: Fatty acid hydroxylase | H + Nicotinamide adenine dinucleotide phosphate reduced + O2 + octa methyl tetracontatricosanoic acid C340 8 methyl branched carbons -> H2O + 10 hydroxy octa methyl tetracontatricosanoic acid C340 8 methyl branched carbons 1 hydroxylated carbon + NADP+ | cytosol | - | - | -
PATS: penta acyl trehalose synthesis | 5 H + octadecanoate n C180 + 4 tri methyl lignoceric acid + Trehalose -> 5 H2O + penta acyl trehalose | cytosol | - | - | -
TRIATS: tri acyl trehalose sulfonation | 3 H + 2 octadecanoate n C180 + tri methyl lignoceric acid + Trehalose -> 3 H2O + tri acyl trehalose | cytosol | - | - | -
FASm220: fatty acid synthase methyl behenic acid | Arachidic_acid + 3 H + S Methylmalonyl CoA + 2 Nicotinamide adenine dinucleotide phosphate reduced -> CO2 + Coenzyme_A + H2O + methyl behenic acid + 2 NADP+ | cytosol | - | mas [Rv2940c] | -
FASm240: fatty acid synthase di methyl lignoceric acid | 3 H + methyl behenic acid + S Methylmalonyl CoA + 2 Nicotinamide adenine dinucleotide phosphate reduced -> CO2 + Coenzyme_A + dimethyl lignoceric acid + H2O + 2 NADP+ | cytosol | - | mas [Rv2940c] | -
FASm260: fatty acid synthase tri methyl cerotic acid | dimethyl lignoceric acid + 3 H + S Methylmalonyl CoA + 2 Nicotinamide adenine dinucleotide phosphate reduced -> CO2 + Coenzyme_A + H2O + 2 NADP+ + tri methyl hexacosanoate | cytosol | - | mas [Rv2940c] | -
FASm280: fatty acid synthase tetra methyl octacosanoic acid | 3 H + S Methylmalonyl CoA + 2 Nicotinamide adenine dinucleotide phosphate reduced + tri methyl hexacosanoate -> CO2 + Coenzyme_A + H2O + 2 NADP+ + tetra methyl octacosanoate | cytosol | - | mas [Rv2940c] | -
GGLUCT2: gamma glutamylcyclotransferase | 5 L Glutamyl L alanine -> 5_Oxoproline + L_Alanine | cytosol | - | - | -
GMT2: gdp mannosyl phosphate transferase | 3 GDP D mannose + hexa_arabinofuranoside -> 3 GDP + 3 H + mannose capped hexa arabinofuranoside | cytosol | - | ppm1 [Rv2051c] | -
ARABF: arabinan complex formation M tb | 12 D_Arabinose + 8 mannose capped hexa arabinofuranoside + 12 tetra_arabinofuranoside -> arabinan complex Mtb + 32 H2O | cytosol | - | - | -
AFE: arabinofuranosyl extension M tb | arabinofuranose galactofuranosyl 30 rhamanosyl N acetylglucosamyl undecaprenyl diphosphate M tb + arabinan complex Mtb -> arabinan arabinofuranose galactofuranosyl 30 rhamanosyl N acetylglucosamyl undecaprenyl diphosphate M tb + H2O | cytosol | - | embC [Rv3793] and embA [Rv3794] and embB [Rv3795] | -
O16RHAT: rhamnosyltransferase LPS O16 antigen biosynthesis | dTDP L rhamnose + Undecaprenyl diphospho N acetyl glucosamine -> dTDP + H + rhamanosyl N acetylglucosamyl undecaprenyl diphosphate | cytosol | - | wbbL1 [Rv3265c] | -
GALFT: galactofuranose transferse M tb | H2O + rhamanosyl N acetylglucosamyl undecaprenyl diphosphate + 30 UDP D galacto 1 4 furanose -> galactofuranosyl 30 rhamanosyl N acetylglucosamyl undecaprenyl diphosphate M tb + 30 H + 30 UDP | cytosol | - | glfT2 [Rv3808c] | -
AFTA: arabinofuranosyl transferase M tb | decaprenylphosphoryl beta D arabinofuranose + galactofuranosyl 30 rhamanosyl N acetylglucosamyl undecaprenyl diphosphate M tb -> arabinofuranose galactofuranosyl 30 rhamanosyl N acetylglucosamyl undecaprenyl diphosphate M tb + E E E E E E E Z Z decaprenyl phosphate | cytosol | - | aftA [Rv3792] | -
DCPT2: phosphoribose transferase undecaprenyl phosphate | 5 phosphoarabinose pyrophosphate + E E E E E E E Z Z decaprenyl phosphate -> decaprenylphosphoryl beta D 5 phosphoarabinofuranose + Diphosphate | cytosol | - | - | -
DCPDPP2: decaprenylphosphoryl arabinose phosphate dephosphatase | decaprenylphosphoryl beta D 5 phosphoarabinofuranose + H2O -> decaprenylphosphoryl beta D arabinofuranose + Phosphate | cytosol | - | - | -
GMT1: gdp mannosyl phosphate transferase | E E E E E E E Z Z decaprenyl phosphate + GDP D mannose -> E E E E E E E Z Z decaprenyl mannose phosphate + GDP | cytosol | - | ppm1 [Rv2051c] | -
G16MTM4: Glycolipid 16 alpha D mannosyltransferase | acyl phosphatidylinositol mannoside di mannose tuberculosis + E E E E E E E Z Z decaprenyl mannose phosphate -> acyl phosphatidylinositol mannoside tri mannose tuberculosis + E E E E E E E Z Z decaprenyl phosphate + H | cytosol | - | - | -
G16MTM5: Glycolipid 16 alpha D mannosyltransferase | acyl phosphatidylinositol mannoside tri mannose tuberculosis + E E E E E E E Z Z decaprenyl mannose phosphate -> acyl phosphatidylinositol mannoside tetra mannose tuberculosis + E E E E E E E Z Z decaprenyl phosphate + H | cytosol | - | - | -
PGPP160: phosphatidylglycerol phosphate phosphatase n C160 | H2O + Phosphatidylglycerophosphate dihexadecanoyl n C160 -> Phosphatidylglycerol dihexadecanoyl n C160 + Phosphate | cytosol | 3.1.3.27 | - | -
SALCS: salicylate synthase | chorismate -> Pyruvate + Salicylate | cytosol | - | mbtI [Rv2386c] | -
MCBTS: mycobactin synthesis | ATP + R 3 Hydroxybutanoate + H + 2 L_Lysine + 2 O2 + Octadecenoyl CoA n C181CoA + Salicylate + L_Threonine -> ADP + CO2 + Coenzyme_A + 5 H2O + mycobactin_S + Phosphate | cytosol | - | mbtG [Rv2378c] and mbtF [Rv2379c] and mbtE [Rv2380c] and mbtD [Rv2381c] and mbtC [Rv2382c] and mbtB [Rv2383c] and mbtA [Rv2384] | -
MCBTS2: mycobactin synthesis | ATP + R 3 Hydroxybutanoate + H + 2 L_Lysine + 2 O2 + Octadecenoyl CoA n C181CoA + Salicylate + L_Serine -> ADP + CO2 + Coenzyme_A + 5 H2O + mycobactin_T + Phosphate | cytosol | - | mbtG [Rv2378c] and mbtF [Rv2379c] and mbtE [Rv2380c] and mbtD [Rv2381c] and mbtC [Rv2382c] and mbtB [Rv2383c] and mbtA [Rv2384] | -
MCBTS3: carboxymycobactin synthesis | ATP + R 3 Hydroxybutanoate + 2 L_Lysine + 2 NADP+ + 3.5 O2 + Octanoyl CoA n C80CoA + Salicylate + L_Serine -> ADP + carboxymycobactin T R8 carbon final carbon is carboxyl group + CO2 + Coenzyme_A + 5 H2O + 2 H + 2 Nicotinamide adenine dinucleotide phosphate reduced + Phosphate | cytosol | - | mbtG [Rv2378c] and mbtF [Rv2379c] and mbtE [Rv2380c] and mbtD [Rv2381c] and mbtC [Rv2382c] and mbtB [Rv2383c] and mbtA [Rv2384] | -
TRE6PS: alpha alpha trehalose phosphate synthase UDP forming | D Glucose 6 phosphate + UDPglucose -> H + alpha alpha Trehalose 6 phosphate + UDP | cytosol | 2.4.1.15 | otsA [Rv3490] | -
TRE6PP: trehalose phosphatase | H2O + alpha alpha Trehalose 6 phosphate -> Phosphate + Trehalose | cytosol | 3.1.3.12 | otsB1 [Rv2006] and otsB2 [Rv3372] | -
TDMS1: trehalose dimycolate synthesis | 2 H + methoxy mycolate 2 cyclopropanated rings + mycolate 2 cyclopropanated rings + Trehalose -> 2 H2O + trehalose dimycolate alpha mycolate methoxymycolate | cytosol | - | - | -
TMHAS1: trehalose dimycolate synthesis | trehalose dimycolate alpha mycolate methoxymycolate + trehalose dimycolate alpha mycolate methoxymycolate + Trehalose -> 2 H2O + tetramycolyl hexaarabinoside tdm1 tdm2 tre Mtb | cytosol | - | - | -
TMHAS2: trehalose dimycolate synthesis | trehalose dimycolate alpha mycolate methoxymycolate + trehalose dimycolate alpha mycolate ketomycolate + Trehalose -> 2 H2O + tetramycolyl hexaarabinoside tdm1 tdm3 tre Mtb | cytosol | - | - | -
TMHAS3: trehalose dimycolate synthesis | trehalose dimycolate alpha mycolate methoxymycolate + trehalose dimycolate alpha mycolate methoxymycolate + Trehalose -> 2 H2O + tetramycolyl hexaarabinoside tdm1 tdm4 tre Mtb | cytosol | - | - | -
TDMS2: trehalose dimycolate synthesis | 2 H + methoxy mycolate 1 cyclopropanated ring + mycolate 2 cyclopropanated rings + Trehalose -> 2 H2O + trehalose dimycolate alpha mycolate methoxymycolate | cytosol | - | - | -
TMHAS4: trehalose dimycolate synthesis | trehalose dimycolate alpha mycolate methoxymycolate + trehalose dimycolate alpha mycolate ketomycolate + Trehalose -> 2 H2O + tetramycolyl hexaarabinoside tdm2 tdm3 tre Mtb | cytosol | - | - | -
TMHAS5: trehalose dimycolate synthesis | trehalose dimycolate alpha mycolate methoxymycolate + trehalose dimycolate alpha mycolate methoxymycolate + Trehalose -> 2 H2O + tetramycolyl hexaarabinoside tdm2 tdm4 tre Mtb | cytosol | - | - | -
TDMS3: trehalose dimycolate synthesis | 2 H + keto mycolate 1 cyclopropanated rings + mycolate 2 cyclopropanated rings + Trehalose -> 2 H2O + trehalose dimycolate alpha mycolate ketomycolate | cytosol | - | - | -
TMHAS6: trehalose dimycolate synthesis | trehalose dimycolate alpha mycolate ketomycolate + trehalose dimycolate alpha mycolate methoxymycolate + Trehalose -> 2 H2O + tetramycolyl hexaarabinoside tdm3 tdm4 tre Mtb | cytosol | - | - | -
TDMS4: trehalose dimycolate synthesis | 2 H + keto mycolate 2 cyclopropanated rings + mycolate 2 cyclopropanated rings + Trehalose -> 2 H2O + trehalose dimycolate alpha mycolate methoxymycolate | cytosol | - | - | -
TRESULT: trehalose sulfotransferase | 3 Phosphoadenylyl sulfate + Trehalose -> H + Adenosine 3 5 bisphosphate + trehalose 2 sulfate | cytosol | 2.8.2.37 | Rv1373 or Rv0295c | -
UAMRH: UDP MurNAc Hydroxylase | H + Nicotinamide adenine dinucleotide phosphate reduced + O2 + UDP N acetylmuramate -> H2O + NADP+ + UDP N glycolylmuramate | cytosol | - | Rv3818 | -
CDAPPA160190: CDP Diacylglycerol pyrophostatase C160 C190 | cdp diacylglycerol C160 C190 + H2O -> CMP + 2 H + 1 2 sn glycerol 3 phosphate | cytosol | - | cdh [Rv2289] | -
DASYN160190: CDP diacylglycerol synthetase C160 C190 | CTP + H + 1 2 sn glycerol 3 phosphate -> cdp diacylglycerol C160 C190 + Diphosphate | cytosol | - | cdsA [Rv2881c] | -
CDPPT160190: CDP diacylglycerol inositon 3 phosphatidyltransferase | cdp diacylglycerol C160 C190 + myo_Inositol -> CMP + H + phosphatidyl 1D myo inositol C160 C190 | cytosol | - | pgsA1 [Rv2612c] | -
G16MTM1: Glycolipid 1 6 alpha D mannosyltransferase | GDP D mannose + phosphatidyl 1D myo inositol C160 C190 -> phosphatidylinositol mannoside tuberculosis + GDP + H | cytosol | - | pimA [Rv2610c] | -
G16MTM6: Glycolipid 16 alpha D mannosyltransferase | phosphatidylinositol mannoside tuberculosis + GDP D mannose -> phosphatidylinositol mannoside di mannose tuberculosis + GDP + H | cytosol | - | - | -
G16MTM7: Glycolipid 16 alpha D mannosyltransferase | phosphatidylinositol mannoside di mannose tuberculosis + GDP D mannose -> phosphatidylinositol mannoside tri mannose tuberculosis + GDP + H | cytosol | - | - | -
G16MTM8: Glycolipid 16 alpha D mannosyltransferase | phosphatidylinositol mannoside tri mannose tuberculosis + GDP D mannose -> phosphatidylinositol mannoside tetra mannose tuberculosis + GDP + H | cytosol | - | - | -
G16MTM9: Glycolipid 16 alpha D mannosyltransferase | phosphatidylinositol mannoside tetra mannose tuberculosis + GDP D mannose -> phosphatidylinositol mannoside penta mannose tuberculosis + GDP + H | cytosol | - | - | -
G16MTM10: Glycolipid 16 alpha D mannosyltransferase | phosphatidylinositol mannoside penta mannose tuberculosis + GDP D mannose -> phosphatidylinositol mannoside hexa mannose tuberculosis + GDP + H | cytosol | - | - | -
MANAT2: mannosyl acyl transferase | phosphatidylinositol mannoside di mannose tuberculosis + Palmitoyl CoA n C160CoA -> acyl phosphatidylinositol mannoside di mannose tuberculosis + Coenzyme_A | cytosol | - | Rv2611c | -
MANAT3: mannosyl acyl transferase | acyl phosphatidylinositol mannoside di mannose tuberculosis + Palmitoyl CoA n C160CoA -> di acyl phosphatidylinositol mannoside di mannose tuberculosis + Coenzyme_A | cytosol | - | - | -
MANAT1: mannosyl acyl transferase | phosphatidylinositol mannoside tuberculosis + Palmitoyl CoA n C160CoA -> acyl phosphatidylinositol mannoside tuberculosis + Coenzyme_A | cytosol | - | Rv2611c | -
G16MTM2: Glycolipid 16 alpha D mannosyltransferase | acyl phosphatidylinositol mannoside tuberculosis + GDP D mannose -> acyl phosphatidylinositol mannoside di mannose tuberculosis + GDP + H | cytosol | - | mgtA [Rv0557] | -
PGSA160190: Phosphatidylglycerol synthase C160 C190 | cdp diacylglycerol C160 C190 + Glycerol 3 phosphate -> CMP + H + Phosphatidylglycerophosphate hexadecanoyl tuberculostearoyl C160 C190 | cytosol | - | pgsA3 [Rv2746c] or pgsA2 [Rv1822] | -
PGPP160190: phosphatidylglycerol phosphate phosphatase C160 C190 | H2O + Phosphatidylglycerophosphate hexadecanoyl tuberculostearoyl C160 C190 -> Phosphatidylglycerol hexadecanoyl methylstearoyl + Phosphate | cytosol | - | - | -
CLPNS160190: cardiolipin synthase C160 C190 tuberculosis | 2 Phosphatidylglycerol hexadecanoyl methylstearoyl <-> cardiolipin dihexadecanoyl dimethylstearoyl + Glycerol | cytosol | - | - | -
CDAPPA190: CDP Diacylglycerol pyrophostatase C190 | cdp diacylglycerol C190 C190 + H2O -> CMP + 2 H + 1 2 sn glycerol 3 phosphate | cytosol | - | cdh [Rv2289] | -
DASYN190190: CDP diacylglycerol synthetase C190 C190 | CTP + H + 1 2 sn glycerol 3 phosphate -> cdp diacylglycerol C190 C190 + Diphosphate | cytosol | - | cdsA [Rv2881c] | -
PGSA190: Phosphatidylglycerol synthase C190 | cdp diacylglycerol C190 C190 + Glycerol 3 phosphate -> CMP + H + Phosphatidylglycerophosphate dituberculostearoyl C190 | cytosol | - | pgsA3 [Rv2746c] or pgsA2 [Rv1822] | -
PGPP190: phosphatidylglycerol phosphate phosphatase C190 | H2O + Phosphatidylglycerophosphate dituberculostearoyl C190 -> Phosphatidylglycerol dimethylstearoyl C190 + Phosphate | cytosol | - | - | -

Genes: embC, embA, embB, aftA, dacB1, cdh, pgsA1, Rv2949c, cdsA, fadD23, fadD24, fadD26, pks17, pks8, mas, Rv2957, pimA, mgtA, glfT2, ppm1, Rv2611c, mbtG, mbtF, mbtE, mbtD, mbtC, mbtB, mbtA, wbbL1, fadD28, pgsA3, pgsA2, tesA, ppsA, ppsB, ppsC, ppsD, ppsE, Rv2962c, Rv2958c, mbtI, otsB1, otsB2, otsA, Rv1373, Rv0295c, Rv3818